One subsystem of AGORA2 Campylobacter fetus subsp fetus 82 40, a genome-scale metabolic model of Campylobacter fetus subsp fetus 82 40, version 2.01: 127 reactions and 12 genes.

reaction | equation | compartment | EC | gene rule | PMID
S-adenosylhomocysteine nucleosidase | S-Adenosyl-L-homocysteine + Water → Adenine + S-Ribosyl-L-homocysteine | cytosol | 3.2.2.9 | - | -
14-methyl-hexa-decanoyl-ACP[acyl-carrier-protein] transferase | 14-methyl-hexa-decanoyl-ACP + Coenzyme A ⇌ acyl carrier protein + fa12coa,Anteiso-C17:0 CoA Anteisoheptadecanoyl-CoA | cytosol | 2.3.1.180 | g.1066.peg.583 | -
2-methylbutanoyl-CoA[acyl-carrier-protein] transferase | 2-methylbutanoyl-CoA(4-) + acyl carrier protein ⇌ 2-methylbutanoyl-ACP,2-methylbutyryl-ACP + Coenzyme A | cytosol | 2.3.1.180 | g.1066.peg.583 | -
12-methyl-tetra-decanoyl-ACP[acyl-carrier-protein] transferase | 12-methyl-tetra-decanoyl-ACP + Coenzyme A ⇌ acyl carrier protein + fa4coa,Anteiso-C15:0 CoA Anteisopentadecanoyl-CoA | cytosol | 2.3.1.180 | g.1066.peg.583 | -
2-methylpropionyl-CoA[acyl-carrier-protein] transferase | acyl carrier protein + isobutyryl-CoA(4-) ⇌ 2-methylpropionyl-ACP,isobutyryl-ACP + Coenzyme A | cytosol | 2.3.1.180 | g.1066.peg.583 | -
14-methyl-pentadecanoyl-ACP[acyl-carrier-protein] transferase | 14-methyl-pentadecanoyl-ACP + Coenzyme A ⇌ acyl carrier protein + fa6coa,Iso-C16:0 CoA Isohexadecanoyl-CoA | cytosol | 2.3.1.180 | g.1066.peg.583 | -
15-methyl-hexa-decanoyl-ACP[acyl-carrier-protein] transferase | 15-methyl-hexa-decanoyl-ACP + Coenzyme A ⇌ acyl carrier protein + fa11coa, Iso-C17:0 CoA Isoheptadecanoyl-CoA | cytosol | 2.3.1.180 | g.1066.peg.583 | -
13-methyl-tetra-decanoyl-ACP[acyl-carrier-protein] transferase | 13-methyl-tetra-decanoyl-ACP + Coenzyme A ⇌ acyl carrier protein + fa3coa,Iso-C15:0 CoA Isopentadecanoyl-CoA | cytosol | 2.3.1.180 | g.1066.peg.583 | -
12-methyl-tridecanoyl-ACP[acyl-carrier-protein] transferase | 12-methyl-tridecanoyl-ACP + Coenzyme A ⇌ acyl carrier protein + fa1coa,Iso-C14:0 CoA Isotetradecanoyl-CoA | cytosol | 2.3.1.180 | g.1066.peg.583 | -
3-methylbutanoyl-CoA[acyl-carrier-protein] transferase | acyl carrier protein + Isovaleryl-CoA ⇌ 3-methylbutanoyl-ACP,isovaleryl-ACP + Coenzyme A | cytosol | 2.3.1.180 | g.1066.peg.583 | -
hexadecanoyl-ACP[acyl-carrier-protein] transferase | Coenzyme A + Palmitoyl-ACP (n-C16:0ACP) ⇌ acyl carrier protein + Palmitoyl-CoA (n-C16:0CoA) | cytosol | 2.3.1.180 | g.1066.peg.583 | -
stearyl-ACP[acyl-carrier-protein] transferase | Coenzyme A + Octadecanoyl-ACP (n-C18:0ACP) ⇌ acyl carrier protein + Stearoyl-CoA (n-C18:0CoA) | cytosol | 2.3.1.180 | g.1066.peg.583 | -
tetradecanoyl-ACP[acyl-carrier-protein] transferase | Coenzyme A + Myristoyl-ACP (n-C14:0ACP) ⇌ acyl carrier protein + Tetradecanoyl-CoA (n-C14:0CoA) | cytosol | 2.3.1.180 | g.1066.peg.583 | -
myristoyl-1-acylglycerol-3-phosphate O-acyltransferase | 1-tetradecanoyl-sn-glycerol 3-phosphate + Tetradecanoyl-CoA (n-C14:0CoA) → Coenzyme A + 1,2-ditetradecanoyl-sn-glycerol 3-phosphate | cytosol | 2.3.1.51 | g.1066.peg.1045 | -
CDP-diacylglycerol synthetase (n-C14:0) | CTP + proton + 1,2-ditetradecanoyl-sn-glycerol 3-phosphate → CDP-1,2-ditetradecanoylglycerol + Diphosphate | cytosol | 2.7.7.41 | g.1066.peg.949 | -
Phosphatidylglycerol synthase (n-C14:0) | CDP-1,2-ditetradecanoylglycerol + Glycerol 3-phosphate → CMP + proton + Phosphatidylglycerophosphate (ditetradecanoyl, n-C14:0) | cytosol | 2.7.8.5 | g.1066.peg.1323 | -
phosphatidylglycerol phosphate phosphatase (n-C14:0) | Water + Phosphatidylglycerophosphate (ditetradecanoyl, n-C14:0) → Phosphatidylglycerol (ditetradecanoyl, n-C14:0) + hydrogenphosphate | cytosol | 3.1.3.27 | g.1066.peg.1591 | -
Phosphatidylserine syntase (n-C14:0) | CDP-1,2-ditetradecanoylglycerol + L-serine → CMP + proton + phosphatidylserine (ditetradecanoyl, n-C14:0) | cytosol | 2.7.8.8 | g.1066.peg.298 | -
Phosphatidylserine decarboxylase (n-C14:0) | proton + phosphatidylserine (ditetradecanoyl, n-C14:0) → Carbon dioxide + phosphatidylethanolamine (ditetradecanoyl, n-C14:0) | cytosol | 4.1.1.65 | g.1066.peg.574 | -
stearoyl-1-acylglycerol-3-phosphate O-acyltransferase | 1-octadecanoyl-sn-glycerol 3-phosphate + Stearoyl-CoA (n-C18:0CoA) → Coenzyme A + 1,2-dioctadecanoyl-sn-glycerol 3-phosphate | cytosol | 2.3.1.51 | g.1066.peg.1045 | -
CDP-diacylglycerol synthetase (n-C18:0) | CTP + proton + 1,2-dioctadecanoyl-sn-glycerol 3-phosphate → CDP-1,2-dioctadecanoylglycerol + Diphosphate | cytosol | 2.7.7.41 | g.1066.peg.949 | -
Phosphatidylglycerol synthase (n-C18:0) | CDP-1,2-dioctadecanoylglycerol + Glycerol 3-phosphate → CMP + proton + Phosphatidylglycerophosphate (dioctadecanoyl, n-C18:0) | cytosol | 2.7.8.5 | g.1066.peg.1323 | -
phosphatidylglycerol phosphate phosphatase (n-C18:0) | Water + Phosphatidylglycerophosphate (dioctadecanoyl, n-C18:0) → Phosphatidylglycerol (dioctadecanoyl, n-C18:0) + hydrogenphosphate | cytosol | 3.1.3.27 | g.1066.peg.1591 | -
stearoyl-cardiolipin synthase | 2 Phosphatidylglycerol (dioctadecanoyl, n-C18:0) ⇌ cardiolipin (tetraoctadecanoyl, n-C18:0) + Glycerol | cytosol | 2.7.8.- | - | -
anteisoheptadecanoyl-cardiolipin synthase | 2 Phosphatidylglycerol (14-methyl-hexadecanoyl, anteiso-C17) ⇌ cardiolipin (14-methyl-hexadecanoyl, anteiso-C17) + Glycerol | cytosol | 2.7.8.- | - | -
isoheptadecanoyl-cardiolipin synthase | 2 Phosphatidylglycerol (15-methyl-hexadecanoyl, iso-C17) ⇌ cardiolipin (15-methyl-hexadecanoyl, iso-C17) + Glycerol | cytosol | 2.7.8.- | - | -
Phosphatidylserine syntase (n-C18:0) | CDP-1,2-dioctadecanoylglycerol + L-serine → CMP + proton + phosphatidylserine (dioctadecanoyl, n-C18:0) | cytosol | 2.7.8.8 | g.1066.peg.298 | -
Phosphatidylserine decarboxylase (n-C18:0) | proton + phosphatidylserine (dioctadecanoyl, n-C18:0) → Carbon dioxide + phosphatidylethanolamine (dioctadecanoyl, n-C18:0) | cytosol | 4.1.1.65 | g.1066.peg.574 | -
palmitoyl-1-acylglycerol-3-phosphate O-acyltransferase | 1-hexadecanoyl-sn-glycerol 3-phosphate + Palmitoyl-CoA (n-C16:0CoA) → Coenzyme A + 1,2-dihexadecanoyl-sn-glycerol 3-phosphate | cytosol | 2.3.1.51 | g.1066.peg.1045 | -
CDP-diacylglycerol synthetase (n-C16:0) | CTP + proton + 1,2-dihexadecanoyl-sn-glycerol 3-phosphate → CDP-1,2-dihexadecanoylglycerol + Diphosphate | cytosol | 2.7.7.41 | g.1066.peg.949 | -
Phosphatidylglycerol synthase (n-C16:0) | CDP-1,2-dihexadecanoylglycerol + Glycerol 3-phosphate → CMP + proton + Phosphatidylglycerophosphate (dihexadecanoyl, n-C16:0) | cytosol | 2.7.8.5 | g.1066.peg.1323 | -
phosphatidylglycerol phosphate phosphatase (n-C16:0) | Water + Phosphatidylglycerophosphate (dihexadecanoyl, n-C16:0) → Phosphatidylglycerol (dihexadecanoyl, n-C16:0) + hydrogenphosphate | cytosol | 3.1.3.27 | g.1066.peg.1591 | -
Phosphatidylserine syntase (n-C16:0) | CDP-1,2-dihexadecanoylglycerol + L-serine → CMP + proton + phosphatidylserine (dihexadecanoyl, n-C16:0) | cytosol | 2.7.8.8 | g.1066.peg.298 | -
Phosphatidylserine decarboxylase (n-C16:0) | proton + phosphatidylserine (dihexadecanoyl, n-C16:0) → Carbon dioxide + phosphatidylethanolamine (dihexadecanoyl, n-C16:0) | cytosol | 4.1.1.65 | g.1066.peg.574 | -
isotetradecanoyl-1-acylglycerol-3-phosphate O-acyltransferase | 1-isotetradecanoyl-sn-glycerol 3-phosphate (12-methyl-tridecanoyl, iso-C14) + fa1coa,Iso-C14:0 CoA Isotetradecanoyl-CoA → Coenzyme A + proton + 1,2-diisotetradecanoyl-sn-glycerol 3-phosphate (12-methyl-tridecanoyl, iso-C14) | cytosol | 2.3.1.51 | g.1066.peg.1045 | -
isotetradecanoyl-phosphatidate cytidylyltransferase | CTP + proton + 1,2-diisotetradecanoyl-sn-glycerol 3-phosphate (12-methyl-tridecanoyl, iso-C14) → CDP-1,2-diisotetradecanoylglycerol (12-methyl-tridecanoyl, iso-C14) + Diphosphate | cytosol | 2.7.7.41 | g.1066.peg.949 | -
isotetradecanoyl-CDPdiacylglycerolsn-glycerol-3-phosphate 3-phosphatidyltransferase | CDP-1,2-diisotetradecanoylglycerol (12-methyl-tridecanoyl, iso-C14) + Glycerol 3-phosphate → CMP + proton + Phosphatidylglycerophosphate (12-methyltridecanoyl, iso-C14) | cytosol | 2.7.8.5 | g.1066.peg.1323 | -
isotetradecanoyl-Phosphatidylglycerophosphate phosphohydrolase | Water + Phosphatidylglycerophosphate (12-methyltridecanoyl, iso-C14) → Phosphatidylglycerol (12-methyltridecanoyl, iso-C14) + hydrogenphosphate | cytosol | 3.1.3.27 | g.1066.peg.1591 | -
isotetradecanoyl-CDPdiacylglycerol-serine O-phosphatidyltransferase | CDP-1,2-diisotetradecanoylglycerol (12-methyl-tridecanoyl, iso-C14) + L-serine → CMP + proton + Phosphatidylserine (12-methyl-tridecanoyl, iso-C14) | cytosol | 2.7.8.8 | g.1066.peg.298 | -
isotetradecanoyl-phosphatidylserine decarboxylase | proton + Phosphatidylserine (12-methyl-tridecanoyl, iso-C14) → Carbon dioxide + Phosphatidylethanolamine (12-methyl-tridecanoyl, iso-C14) | cytosol | 4.1.1.65 | g.1066.peg.574 | -
isotetradecanoyl-glycerol-3-phosphate O-acyltransferase | Glycerol 3-phosphate + proton + fa1coa,Iso-C14:0 CoA Isotetradecanoyl-CoA → 1-isotetradecanoyl-sn-glycerol 3-phosphate (12-methyl-tridecanoyl, iso-C14) + Coenzyme A | cytosol | 2.3.1.15 | g.1066.peg.650 and g.1066.peg.333 | -
isopentadecanoyl-1-acylglycerol-3-phosphate O-acyltransferase | 1-isopentadecanoyl-sn-glycerol 3-phosphate (13-methyl-tetradecanoyl, iso-C15) + fa3coa,Iso-C15:0 CoA Isopentadecanoyl-CoA → Coenzyme A + proton + 1,2-diisopentadecanoyl-sn-glycerol 3-phosphate (13-methyl-tetradecanoyl, iso-C15) | cytosol | 2.3.1.51 | g.1066.peg.1045 | -
isopentadecanoyl-phosphatidate cytidylyltransferase | CTP + proton + 1,2-diisopentadecanoyl-sn-glycerol 3-phosphate (13-methyl-tetradecanoyl, iso-C15) → CDP-1,2-diisopentadecanoylglycerol (13-methyl-tetradecanoyl, iso-C15) + Diphosphate | cytosol | 2.7.7.41 | g.1066.peg.949 | -
isopentadecanoyl-CDPdiacylglycerolsn-glycerol-3-phosphate 3-phosphatidyltransferase | CDP-1,2-diisopentadecanoylglycerol (13-methyl-tetradecanoyl, iso-C15) + Glycerol 3-phosphate → CMP + proton + Phosphatidylglycerophosphate (13-methyltetradecanoyl, iso-C15) | cytosol | 2.7.8.5 | g.1066.peg.1323 | -
isopentadecanoyl-Phosphatidylglycerophosphate phosphohydrolase | Water + Phosphatidylglycerophosphate (13-methyltetradecanoyl, iso-C15) → Phosphatidylglycerol (13-methyltetradecanoyl, iso-C15) + hydrogenphosphate | cytosol | 3.1.3.27 | g.1066.peg.1591 | -
isopentadecanoyl-CDPdiacylglycerol-serine O-phosphatidyltransferase | CDP-1,2-diisopentadecanoylglycerol (13-methyl-tetradecanoyl, iso-C15) + L-serine → CMP + proton + Phosphatidylserine (13-methyl-tetradecanoyl, iso-C15) | cytosol | 2.7.8.8 | g.1066.peg.298 | -
isopentadecanoyl-phosphatidylserine decarboxylase | proton + Phosphatidylserine (13-methyl-tetradecanoyl, iso-C15) → Carbon dioxide + Phosphatidylethanolamine (13-methyl-tetradecanoyl, iso-C15) | cytosol | 4.1.1.65 | g.1066.peg.574 | -
isopentadecanoyl-glycerol-3-phosphate O-acyltransferase | Glycerol 3-phosphate + proton + fa3coa,Iso-C15:0 CoA Isopentadecanoyl-CoA → 1-isopentadecanoyl-sn-glycerol 3-phosphate (13-methyl-tetradecanoyl, iso-C15) + Coenzyme A | cytosol | 2.3.1.15 | g.1066.peg.650 and g.1066.peg.333 | -
isoheptadecanoyl-1-acylglycerol-3-phosphate O-acyltransferase | 1-isoheptadecanoyl-sn-glycerol 3-phosphate (15-methyl-hexadecanoyl, iso-C17) + fa11coa, Iso-C17:0 CoA Isoheptadecanoyl-CoA → Coenzyme A + 1,2-diisoheptadecanoyl-sn-glycerol 3-phosphate (15-methyl-hexadecanoyl, iso-C17) | cytosol | 2.3.1.51 | g.1066.peg.1045 | -
isoheptadecanoyl-phosphatidate cytidylyltransferase | CTP + proton + 1,2-diisoheptadecanoyl-sn-glycerol 3-phosphate (15-methyl-hexadecanoyl, iso-C17) → CDP-1,2-diisoheptadecanoylglycerol (15-methyl-hexadecanoyl, iso-C17) + Diphosphate | cytosol | 2.7.7.41 | g.1066.peg.949 | -
isoheptadecanoyl-CDPdiacylglycerolsn-glycerol-3-phosphate 3-phosphatidyltransferase | CDP-1,2-diisoheptadecanoylglycerol (15-methyl-hexadecanoyl, iso-C17) + Glycerol 3-phosphate → CMP + proton + Phosphatidylglycerophosphate (15-methyl-hexadecanoyl, iso-C17) | cytosol | 2.7.8.5 | g.1066.peg.1323 | -
isoheptadecanoyl-Phosphatidylglycerophosphate phosphohydrolase | Water + Phosphatidylglycerophosphate (15-methyl-hexadecanoyl, iso-C17) → Phosphatidylglycerol (15-methyl-hexadecanoyl, iso-C17) + hydrogenphosphate | cytosol | 3.1.3.27 | g.1066.peg.1591 | -
isoheptadecanoyl-CDPdiacylglycerol-serine O-phosphatidyltransferase | CDP-1,2-diisoheptadecanoylglycerol (15-methyl-hexadecanoyl, iso-C17) + L-serine → CMP + proton + Phosphatidylserine (15-methyl-hexadecanoyl, iso-C17) | cytosol | 2.7.8.8 | g.1066.peg.298 | -
isoheptadecanoyl-phosphatidylserine decarboxylase | proton + Phosphatidylserine (15-methyl-hexadecanoyl, iso-C17) → Carbon dioxide + Phosphatidylethanolamine (15-methyl-hexadecanoyl, iso-C17) | cytosol | 4.1.1.65 | g.1066.peg.574 | -
isoheptadecanoyl-glycerol-3-phosphate O-acyltransferase | Glycerol 3-phosphate + fa11coa, Iso-C17:0 CoA Isoheptadecanoyl-CoA → 1-isoheptadecanoyl-sn-glycerol 3-phosphate (15-methyl-hexadecanoyl, iso-C17) + Coenzyme A | cytosol | 2.3.1.15 | g.1066.peg.333 and g.1066.peg.650 | -
isohexadecanoyl-1-acylglycerol-3-phosphate O-acyltransferase | 1-isohexadecanoyl-sn-glycerol 3-phosphate (14-methyl-pentadecanoyl, iso-C16) + fa6coa,Iso-C16:0 CoA Isohexadecanoyl-CoA → Coenzyme A + proton + 1,2-diisohexadecanoyl-sn-glycerol 3-phosphate (14-methyl-pentadecanoyl, iso-C16) | cytosol | 2.3.1.51 | g.1066.peg.1045 | -
isohexadecanoyl-phosphatidate cytidylyltransferase | CTP + proton + 1,2-diisohexadecanoyl-sn-glycerol 3-phosphate (14-methyl-pentadecanoyl, iso-C16) → CDP-1,2-diisohexadecanoylglycerol (14-methyl-pentadecanoyl, iso-C16) + Diphosphate | cytosol | 2.7.7.41 | g.1066.peg.949 | -
isohexadecanoyl-CDPdiacylglycerolsn-glycerol-3-phosphate 3-phosphatidyltransferase | CDP-1,2-diisohexadecanoylglycerol (14-methyl-pentadecanoyl, iso-C16) + Glycerol 3-phosphate → CMP + proton + Phosphatidylglycerophosphate (14-methylpentadecanoyl, iso-C16) | cytosol | 2.7.8.5 | g.1066.peg.1323 | -
isohexadecanoyl-Phosphatidylglycerophosphate phosphohydrolase | Water + Phosphatidylglycerophosphate (14-methylpentadecanoyl, iso-C16) → Phosphatidylglycerol (14-methylpentadecanoyl, iso-C16) + hydrogenphosphate | cytosol | 3.1.3.27 | g.1066.peg.1591 | -
isohexadecanoyl-CDPdiacylglycerol-serine O-phosphatidyltransferase | CDP-1,2-diisohexadecanoylglycerol (14-methyl-pentadecanoyl, iso-C16) + L-serine → CMP + proton + Phosphatidylserine (14-methyl-pentadecanoyl, iso-C16) | cytosol | 2.7.8.8 | g.1066.peg.298 | -
isohexadecanoyl-phosphatidylserine decarboxylase | proton + Phosphatidylserine (14-methyl-pentadecanoyl, iso-C16) → Carbon dioxide + Phosphatidylethanolamine (14-methyl-pentadecanoyl, iso-C16) | cytosol | 4.1.1.65 | g.1066.peg.574 | -
isohexadecanoyl-glycerol-3-phosphate O-acyltransferase | Glycerol 3-phosphate + proton + fa6coa,Iso-C16:0 CoA Isohexadecanoyl-CoA → 1-isohexadecanoyl-sn-glycerol 3-phosphate (14-methyl-pentadecanoyl, iso-C16) + Coenzyme A | cytosol | 2.3.1.15 | g.1066.peg.650 and g.1066.peg.333 | -
anteisopentadecanoyl-1-acylglycerol-3-phosphate O-acyltransferase | 1-anteisopentadecanoyl-sn-glycerol 3-phosphate (12-methyl-tetradecanoyl, anteiso-C15) + fa4coa,Anteiso-C15:0 CoA Anteisopentadecanoyl-CoA → Coenzyme A + proton + 1,2-dianteisopentadecanoyl-sn-glycerol 3-phosphate (12-methyl-tetradecanoyl, anteiso-C15) | cytosol | 2.3.1.51 | g.1066.peg.1045 | -
anteisopentadecanoyl-phosphatidate cytidylyltransferase | CTP + proton + 1,2-dianteisopentadecanoyl-sn-glycerol 3-phosphate (12-methyl-tetradecanoyl, anteiso-C15) → CDP-1,2-dianteisopentadecanoylglycerol (12-methyl-tetradecanoyl, anteiso-C15) + Diphosphate | cytosol | 2.7.7.41 | g.1066.peg.949 | -
anteisopentadecanoyl-CDPdiacylglycerolsn-glycerol-3-phosphate 3-phosphatidyltransferase | CDP-1,2-dianteisopentadecanoylglycerol (12-methyl-tetradecanoyl, anteiso-C15) + Glycerol 3-phosphate → CMP + proton + Phosphatidylglycerophosphate (12-methyl-tetradecanoyl, anteiso-C15) | cytosol | 2.7.8.5 | g.1066.peg.1323 | -
anteisopentadecanoyl-Phosphatidylglycerophosphate phosphohydrolase | Water + Phosphatidylglycerophosphate (12-methyl-tetradecanoyl, anteiso-C15) → Phosphatidylglycerol (12-methyl-tetradecanoyl, anteiso-C15) + hydrogenphosphate | cytosol | 3.1.3.27 | g.1066.peg.1591 | -
anteisopentadecanoyl-CDPdiacylglycerol-serine O-phosphatidyltransferase | CDP-1,2-dianteisopentadecanoylglycerol (12-methyl-tetradecanoyl, anteiso-C15) + L-serine → CMP + proton + Phosphatidylserine (12-methyl-tetradecanoyl, anteiso-C15) | cytosol | 2.7.8.8 | g.1066.peg.298 | -
anteisopentadecanoyl-phosphatidylserine decarboxylase | proton + Phosphatidylserine (12-methyl-tetradecanoyl, anteiso-C15) → Carbon dioxide + Phosphatidylethanolamine (12-methyl-tetradecanoyl, anteiso-C15) | cytosol | 4.1.1.65 | g.1066.peg.574 | -
anteisopentadecanoyl-glycerol-3-phosphate O-acyltransferase | fa4coa,Anteiso-C15:0 CoA Anteisopentadecanoyl-CoA + Glycerol 3-phosphate + proton → 1-anteisopentadecanoyl-sn-glycerol 3-phosphate (12-methyl-tetradecanoyl, anteiso-C15) + Coenzyme A | cytosol | 2.3.1.15 | g.1066.peg.650 and g.1066.peg.333 | -
anteisoheptadecanoyl-1-acylglycerol-3-phosphate O-acyltransferase | 1-anteisoheptadecanoyl-sn-glycerol 3-phosphate (14-methyl-hexadecanoyl, anteiso-C17) + fa12coa,Anteiso-C17:0 CoA Anteisoheptadecanoyl-CoA → Coenzyme A + 1,2-dianteisoheptadecanoyl-sn-glycerol 3-phosphate (14-methyl-hexadecanoyl, anteiso-C17) | cytosol | 2.3.1.51 | g.1066.peg.1045 | -
anteisoheptadecanoyl-phosphatidate cytidylyltransferase | CTP + proton + 1,2-dianteisoheptadecanoyl-sn-glycerol 3-phosphate (14-methyl-hexadecanoyl, anteiso-C17) → CDP-1,2-dianteisoheptadecanoylglycerol (14-methyl-hexadecanoyl, anteiso-C17) + Diphosphate | cytosol | 2.7.7.41 | g.1066.peg.949 | -
anteisoheptadecanoyl-CDPdiacylglycerolsn-glycerol-3-phosphate 3-phosphatidyltransferase | CDP-1,2-dianteisoheptadecanoylglycerol (14-methyl-hexadecanoyl, anteiso-C17) + Glycerol 3-phosphate → CMP + proton + Phosphatidylglycerophosphate (14-methyl-hexadecanoyl, anteiso-C17) | cytosol | 2.7.8.5 | g.1066.peg.1323 | -
anteisoheptadecanoyl-Phosphatidylglycerophosphate phosphohydrolase | Water + Phosphatidylglycerophosphate (14-methyl-hexadecanoyl, anteiso-C17) → Phosphatidylglycerol (14-methyl-hexadecanoyl, anteiso-C17) + hydrogenphosphate | cytosol | 3.1.3.27 | g.1066.peg.1591 | -
anteisoheptadecanoyl-CDPdiacylglycerol-serine O-phosphatidyltransferase | CDP-1,2-dianteisoheptadecanoylglycerol (14-methyl-hexadecanoyl, anteiso-C17) + L-serine → CMP + proton + Phosphatidylserine (14-methyl-hexadecanoyl, anteiso-C17) | cytosol | 2.7.8.8 | g.1066.peg.298 | -
anteisoheptadecanoyl-phosphatidylserine decarboxylase | proton + Phosphatidylserine (14-methyl-hexadecanoyl, anteiso-C17) → Carbon dioxide + Phosphatidylethanolamine (14-methyl-hexadecanoyl, anteiso-C17) | cytosol | 4.1.1.65 | g.1066.peg.574 | -
anteisoheptadecanoyl-glycerol-3-phosphate O-acyltransferase | fa12coa,Anteiso-C17:0 CoA Anteisoheptadecanoyl-CoA + Glycerol 3-phosphate → 1-anteisoheptadecanoyl-sn-glycerol 3-phosphate (14-methyl-hexadecanoyl, anteiso-C17) + Coenzyme A | cytosol | 2.3.1.15 | g.1066.peg.650 and g.1066.peg.333 | -
6-carboxyhexanoate-CoA ligase | ATP + Coenzyme A + Pimelate → AMP + Pimeloyl-CoA + Diphosphate | cytosol | 6.2.1.14 | - | -
diacylglycerol kinase (n-C12:0) | 1,2-Diacyl-sn-glycerol (didodecanoyl, n-C12:0) + ATP → ADP + proton + 1,2-didodecanoyl-sn-glycerol 3-phosphate | cytosol | 2.7.1.107 | g.1066.peg.375 | -
CDP-diacylglycerol synthetase (n-C12:0) | CTP + proton + 1,2-didodecanoyl-sn-glycerol 3-phosphate → CDP-1,2-didodecanoylglycerol + Diphosphate | cytosol | 2.7.7.41 | g.1066.peg.949 | -
Phosphatidylglycerol synthase (n-C12:0) | CDP-1,2-didodecanoylglycerol + Glycerol 3-phosphate → CMP + proton + Phosphatidylglycerophosphate (didodecanoyl, n-C12:0) | cytosol | 2.7.8.5 | g.1066.peg.1323 | -
phosphatidylglycerol phosphate phosphatase (n-C14:0) | Water + Phosphatidylglycerophosphate (didodecanoyl, n-C12:0) → Phosphatidylglycerol (didodecanoyl, n-C12:0) + hydrogenphosphate | cytosol | 3.1.3.27 | g.1066.peg.1591 | -
Phosphatidylserine syntase (n-C12:0) | CDP-1,2-didodecanoylglycerol + L-serine → CMP + proton + phosphatidylserine (didodecanoyl, n-C12:0) | cytosol | 2.7.8.8 | g.1066.peg.298 | -
Phosphatidylserine decarboxylase (n-C12:0) | proton + phosphatidylserine (didodecanoyl, n-C12:0) → Carbon dioxide + phosphatidylethanolamine (didodecanoyl, n-C12:0) | cytosol | 4.1.1.65 | g.1066.peg.574 | -
diacylglycerol kinase (n-C14:0) | 1,2-Diacyl-sn-glycerol (ditetradecanoyl, n-C14:0) + ATP → ADP + proton + 1,2-ditetradecanoyl-sn-glycerol 3-phosphate | cytosol | 2.7.1.107 | g.1066.peg.375 | -
diacylglycerol kinase (n-C14:1) | 1,2-Diacyl-sn-glycerol (ditetradec-7-enoyl, n-C14:1) + ATP → ADP + proton + 1,2-ditetradec-7-enoyl-sn-glycerol 3-phosphate | cytosol | 2.7.1.107 | g.1066.peg.375 | -
CDP-diacylglycerol synthetase (n-C14:1) | CTP + proton + 1,2-ditetradec-7-enoyl-sn-glycerol 3-phosphate → CDP-1,2-ditetradec-7-enoylglycerol + Diphosphate | cytosol | 2.7.7.41 | g.1066.peg.949 | -
Phosphatidylglycerol synthase (n-C14:1) | CDP-1,2-ditetradec-7-enoylglycerol + Glycerol 3-phosphate → CMP + proton + Phosphatidylglycerophosphate (ditetradec-7-enoyl, n-C14:1) | cytosol | 2.7.8.5 | g.1066.peg.1323 | -
phosphatidylglycerol phosphate phosphatase (n-C14:1) | Water + Phosphatidylglycerophosphate (ditetradec-7-enoyl, n-C14:1) → Phosphatidylglycerol (ditetradec-7-enoyl, n-C14:1) + hydrogenphosphate | cytosol | 3.1.3.27 | g.1066.peg.1591 | -
Phosphatidylserine syntase (n-C14:1) | CDP-1,2-ditetradec-7-enoylglycerol + L-serine → CMP + proton + phosphatidylserine (ditetradec-7-enoyl, n-C14:1) | cytosol | 2.7.8.8 | g.1066.peg.298 | -
Phosphatidylserine decarboxylase (n-C14:1) | proton + phosphatidylserine (ditetradec-7-enoyl, n-C14:1) → Carbon dioxide + phosphatidylethanolamine (ditetradec-7-enoyl, n-C14:1) | cytosol | 4.1.1.65 | g.1066.peg.574 | -
diacylglycerol kinase (n-C16:0) | 1,2-Diacyl-sn-glycerol (dihexadecanoyl, n-C16:0) + ATP → ADP + proton + 1,2-dihexadecanoyl-sn-glycerol 3-phosphate | cytosol | 2.7.1.107 | g.1066.peg.375 | -
diacylglycerol kinase (n-C16:1) | 1,2-Diacyl-sn-glycerol (dihexadec-9-enoyl, n-C16:1) + ATP → ADP + proton + 1,2-dihexadec-9-enoyl-sn-glycerol 3-phosphate | cytosol | 2.7.1.107 | g.1066.peg.375 | -
CDP-diacylglycerol synthetase (n-C16:1) | CTP + proton + 1,2-dihexadec-9-enoyl-sn-glycerol 3-phosphate → CDP-1,2-dihexadec-9-enoylglycerol + Diphosphate | cytosol | 2.7.7.41 | g.1066.peg.949 | -
Phosphatidylglycerol synthase (n-C16:1) | CDP-1,2-dihexadec-9-enoylglycerol + Glycerol 3-phosphate → CMP + proton + Phosphatidylglycerophosphate (dihexadec-9-enoyl, n-C16:1) | cytosol | 2.7.8.5 | g.1066.peg.1323 | -
phosphatidylglycerol phosphate phosphatase (n-C16:1) | Water + Phosphatidylglycerophosphate (dihexadec-9-enoyl, n-C16:1) → Phosphatidylglycerol (dihexadec-9-enoyl, n-C16:1) + hydrogenphosphate | cytosol | 3.1.3.27 | g.1066.peg.1591 | -
Phosphatidylserine syntase (n-C16:1) | CDP-1,2-dihexadec-9-enoylglycerol + L-serine → CMP + proton + phosphatidylserine (dihexadec-9-enoyl, n-C16:1) | cytosol | 2.7.8.8 | g.1066.peg.298 | -
Phosphatidylserine decarboxylase (n-C16:1) | proton + phosphatidylserine (dihexadec-9-enoyl, n-C16:1) → Carbon dioxide + phosphatidylethanolamine (dihexadec-9enoyl, n-C16:1) | cytosol | 4.1.1.65 | g.1066.peg.574 | -
diacylglycerol kinase (n-C18:0) | 1,2-Diacyl-sn-glycerol (dioctadecanoyl, n-C18:0) + ATP → ADP + proton + 1,2-dioctadecanoyl-sn-glycerol 3-phosphate | cytosol | 2.7.1.107 | g.1066.peg.375 | -
diacylglycerol kinase (n-C18:1) | 1,2-Diacyl-sn-glycerol (dioctadec-11-enoyl, n-C18:1) + ATP → ADP + proton + 1,2-dioctadec-11-enoyl-sn-glycerol 3-phosphate | cytosol | 2.7.1.107 | g.1066.peg.375 | -
CDP-diacylglycerol synthetase (n-C18:1) | CTP + proton + 1,2-dioctadec-11-enoyl-sn-glycerol 3-phosphate → CDP-1,2-dioctadec-11-enoylglycerol + Diphosphate | cytosol | 2.7.7.41 | g.1066.peg.949 | -
Phosphatidylglycerol synthase (n-C18:1) | CDP-1,2-dioctadec-11-enoylglycerol + Glycerol 3-phosphate → CMP + proton + Phosphatidylglycerophosphate (dioctadec-11-enoyl, n-C18:1) | cytosol | 2.7.8.5 | g.1066.peg.1323 | -
phosphatidylglycerol phosphate phosphatase (n-C18:1) | Water + Phosphatidylglycerophosphate (dioctadec-11-enoyl, n-C18:1) → Phosphatidylglycerol (dioctadec-11-enoyl, n-C18:1) + hydrogenphosphate | cytosol | 3.1.3.27 | g.1066.peg.1591 | -
Phosphatidylserine syntase (n-C18:1) | CDP-1,2-dioctadec-11-enoylglycerol + L-serine → CMP + proton + phosphatidylserine (dioctadec-11-enoyl, n-C18:1) | cytosol | 2.7.8.8 | g.1066.peg.298 | -
Phosphatidylserine decarboxylase (n-C18:1) | proton + phosphatidylserine (dioctadec-11-enoyl, n-C18:1) → Carbon dioxide + phosphatidylethanolamine (dioctadec-11-enoyl, n-C18:1) | cytosol | 4.1.1.65 | g.1066.peg.574 | -
glycerol-3-phosphate acyltransferase (C12:0) | Dodecanoyl-ACP (n-C12:0ACP) + Glycerol 3-phosphate → 1-acyl-sn-glycerol 3-phosphate(2-) + acyl carrier protein | cytosol | 2.3.1.15 | g.1066.peg.650 and g.1066.peg.333 | -
1-tetradecanoyl-sn-glycerol 3-phosphate O-acyltransferase (n-C12:0) | 1-acyl-sn-glycerol 3-phosphate(2-) + Dodecanoyl-ACP (n-C12:0ACP) → acyl carrier protein + 1,2-didodecanoyl-sn-glycerol 3-phosphate | cytosol | 2.3.1.51 | g.1066.peg.1045 | -
glycerol-3-phosphate acyltransferase (C14:0) | Glycerol 3-phosphate + Myristoyl-ACP (n-C14:0ACP) → 1-tetradecanoyl-sn-glycerol 3-phosphate + acyl carrier protein | cytosol | 2.3.1.15 | g.1066.peg.333 and g.1066.peg.650 | -
1-tetradecanoyl-sn-glycerol 3-phosphate O-acyltransferase (n-C14:0) | 1-tetradecanoyl-sn-glycerol 3-phosphate + Myristoyl-ACP (n-C14:0ACP) → acyl carrier protein + 1,2-ditetradecanoyl-sn-glycerol 3-phosphate | cytosol | 2.3.1.51 | g.1066.peg.1045 | -
glycerol-3-phosphate acyltransferase (C14:1) | Glycerol 3-phosphate + cis-tetradec-7-enoyl-[acyl-carrier protein] (n-C14:1) → 1-tetradec-7-enoyl-sn-glycerol 3-phosphate + acyl carrier protein | cytosol | 2.3.1.15 | g.1066.peg.333 and g.1066.peg.650 | -
1-tetradec-7-enoyl-sn-glycerol 3-phosphate O-acyltransferase (n-C14:1) | 1-tetradec-7-enoyl-sn-glycerol 3-phosphate + cis-tetradec-7-enoyl-[acyl-carrier protein] (n-C14:1) → acyl carrier protein + 1,2-ditetradec-7-enoyl-sn-glycerol 3-phosphate | cytosol | 2.3.1.51 | g.1066.peg.1045 | -
glycerol-3-phosphate acyltransferase (C16:0) | Glycerol 3-phosphate + Palmitoyl-ACP (n-C16:0ACP) → 1-hexadecanoyl-sn-glycerol 3-phosphate + acyl carrier protein | cytosol | 2.3.1.15 | g.1066.peg.650 and g.1066.peg.333 | -
1-hexadecanoyl-sn-glycerol 3-phosphate O-acyltransferase (n-C16:0) | 1-hexadecanoyl-sn-glycerol 3-phosphate + Palmitoyl-ACP (n-C16:0ACP) → acyl carrier protein + 1,2-dihexadecanoyl-sn-glycerol 3-phosphate | cytosol | 2.3.1.51 | g.1066.peg.1045 | -
glycerol-3-phosphate acyltransferase (C16:1) | Glycerol 3-phosphate + cis-hexadec-9-enoyl-[acyl-carrier protein] (n-C16:1) → 1-hexadec-9-enoyl-sn-glycerol 3-phosphate + acyl carrier protein | cytosol | 2.3.1.15 | g.1066.peg.333 and g.1066.peg.650 | -
1-hexadec-7-enoyl-sn-glycerol 3-phosphate O-acyltransferase (n-C16:1) | 1-hexadec-9-enoyl-sn-glycerol 3-phosphate + cis-hexadec-9-enoyl-[acyl-carrier protein] (n-C16:1) → acyl carrier protein + 1,2-dihexadec-9-enoyl-sn-glycerol 3-phosphate | cytosol | 2.3.1.51 | g.1066.peg.1045 | -
glycerol-3-phosphate acyltransferase (C18:0) | Glycerol 3-phosphate + Octadecanoyl-ACP (n-C18:0ACP) → 1-octadecanoyl-sn-glycerol 3-phosphate + acyl carrier protein | cytosol | 2.3.1.15 | g.1066.peg.650 and g.1066.peg.333 | -
1-octadecanoyl-sn-glycerol 3-phosphate O-acyltransferase (n-C18:0) | 1-octadecanoyl-sn-glycerol 3-phosphate + Octadecanoyl-ACP (n-C18:0ACP) → acyl carrier protein + 1,2-dioctadecanoyl-sn-glycerol 3-phosphate | cytosol | 2.3.1.51 | g.1066.peg.1045 | -
glycerol-3-phosphate acyltransferase (C18:1) | Glycerol 3-phosphate + cis-octadec-11-enoyl-[acyl-carrier protein] (n-C18:1) → 1-octadec-11-enoyl-sn-glycerol 3-phosphate + acyl carrier protein | cytosol | 2.3.1.15 | g.1066.peg.650 and g.1066.peg.333 | -
1-octadec-7-enoyl-sn-glycerol 3-phosphate O-acyltransferase (n-C18:1) | 1-octadec-11-enoyl-sn-glycerol 3-phosphate + cis-octadec-11-enoyl-[acyl-carrier protein] (n-C18:1) → acyl carrier protein + 1,2-dioctadec-11-enoyl-sn-glycerol 3-phosphate | cytosol | 2.3.1.51 | g.1066.peg.1045 | -
Glycerol-3-Phosphate Dehydrogenase (NAD) | Glycerol 3-phosphate + Nicotinamide adenine dinucleotide ⇌ Dihydroxyacetone phosphate + proton + Nicotinamide adenine dinucleotide - reduced | cytosol | 1.1.1.94 | g.1066.peg.1734 or g.1066.peg.1734 | -
glycerol-3-phosphate dehydrogenase (NADP) | Glycerol 3-phosphate + Nicotinamide adenine dinucleotide phosphate → Dihydroxyacetone phosphate + proton + Nicotinamide adenine dinucleotide phosphate - reduced | cytosol | 1.1.1.94 | g.1066.peg.1734 or g.1066.peg.1734 | -
anteisoheptadecanoyl-Diacylglycerol kinase | 1,2-Dianteisoheptadecanoyl-sn-glycerol + ATP → ADP + proton + 1,2-dianteisoheptadecanoyl-sn-glycerol 3-phosphate (14-methyl-hexadecanoyl, anteiso-C17) | cytosol | 2.7.1.107 | g.1066.peg.375 | -
anteisopentadecanoyl-Diacylglycerol kinase | 1,2-Dianteisopentadecanoyl-sn-glycerol + ATP → ADP + proton + 1,2-dianteisopentadecanoyl-sn-glycerol 3-phosphate (12-methyl-tetradecanoyl, anteiso-C15) | cytosol | 2.7.1.107 | g.1066.peg.375 | -
isoheptadecanoyl-Diacylglycerol kinase | 1,2-Diisoheptadecanoyl-sn-glycerol + ATP → ADP + proton + 1,2-diisoheptadecanoyl-sn-glycerol 3-phosphate (15-methyl-hexadecanoyl, iso-C17) | cytosol | 2.7.1.107 | g.1066.peg.375 | -
isohexadecanoyl-Diacylglycerol kinase | 1,2-Diisohexadecanoyl-sn-glycerol + ATP → ADP + proton + 1,2-diisohexadecanoyl-sn-glycerol 3-phosphate (14-methyl-pentadecanoyl, iso-C16) | cytosol | 2.7.1.107 | g.1066.peg.375 | -
isopentadecanoyl-Diacylglycerol kinase | 1,2-Diisopentadecanoyl-sn-glycerol + ATP → ADP + proton + 1,2-diisopentadecanoyl-sn-glycerol 3-phosphate (13-methyl-tetradecanoyl, iso-C15) | cytosol | 2.7.1.107 | g.1066.peg.375 | -
isotetradecanoyl-Diacylglycerol kinase | 1,2-Diisotetradecanoyl-sn-glycerol + ATP → ADP + proton + 1,2-diisotetradecanoyl-sn-glycerol 3-phosphate (12-methyl-tridecanoyl, iso-C14) | cytosol | 2.7.1.107 | g.1066.peg.375 | -
Phosphoethanolamine Cytidyltransferase | CTP + O-phosphonatoethanaminium(1-) + proton → CDP-ethanolamine(1-) + Diphosphate | cytosol | 2.7.7.14 | g.1066.peg.364 | -

Subsystem: Glycerophospholipid metabolism